Drug metabolism in Homo sapiens (part 4 of 4)
Subsystem of blankName (saracardoso/Metabolic_Models), a genome-scale metabolic model of Homo sapiens. It holds 572 reactions and 55 genes.

reaction | equation | compartment | EC | gene rule | PMID
CRGLZitr | carboxy-gliclazide [endoplasmic reticulum] → carboxy-gliclazide [cytosol] | several | - | - | - Closed in the default model.
excretion of carboxy-gliclazide into hepatic vein | carboxy-gliclazide [cytosol] → carboxy-gliclazide [extracellular] | several | - | - | 8825191 Closed in the default model.
hydroxylation of cerivastatin-M1 to M24 in hepatocytes | H+ + NADPH + O2 + cerivastatin-M1 → H2O + NADP+ + cerivastatin-M24 | endoplasmic reticulum | 1.14.14.1, 1.14.13.- | CYP2C8 or CYP3A4 | 10976657, 12433802, 9172950, 10976657, 20739906, 9804052, 11129127 Closed in the default model.
CRVSM24itr | cerivastatin-M24 [endoplasmic reticulum] → cerivastatin-M24 [cytosol] | several | - | - | - Closed in the default model.
efflux of cerivastatin-M24 into bile | ATP [cytosol] + H2O [cytosol] + cerivastatin-M24 [cytosol] → ADP [cytosol] + H+ [cytosol] + Pi [cytosol] + cerivastatin-M24 [extracellular] | several | - | ABCG2 | - Closed in the default model.
exit of cerivastatin-M24 into hepatic vein | cerivastatin-M24 [cytosol] → cerivastatin-M24 [extracellular] | several | - | - | 10976657 Closed in the default model.
exit of cerivastatin-M1 into hepatic vein | cerivastatin-M1 [cytosol] → cerivastatin-M1 [extracellular] | several | - | - | 10976657 Closed in the default model.
demethylation of cerivastatin-M23 to M24 in hepatocytes | 2 H+ + NADPH + O2 + SAH + cerivastatin-M23 → H2O2 + NADP+ + SAM + cerivastatin-M24 | endoplasmic reticulum | 1.14.14.1, 1.14.13.- | CYP2C8 or CYP3A4 | 10976657, 12433802, 9172950, 10976657, 20739906, 9804052, 11129127 Closed in the default model.
cerivastatin uptake by hepatocytes by active transport | ATP [cytosol] + H2O [cytosol] + cerivastatin [extracellular] → ADP [cytosol] + H+ [cytosol] + Pi [cytosol] + cerivastatin [cytosol] | several | - | - | 10976657 Closed in the default model.
efflux of cerivastatin by P-gp or BCRP from the enterocytes into lumen | ATP [cytosol] + H2O [cytosol] + cerivastatin [cytosol] → ADP [cytosol] + H+ [cytosol] + Pi [cytosol] + cerivastatin [extracellular] | several | 3.6.3.44 | ABCB1 or ABCG2 | 20103563 Closed in the default model.
cerivastatin uptake by enterocytes | cerivastatin [extracellular] → cerivastatin [cytosol] | several | - | - | 10976657 Closed in the default model.
CRVSitr | cerivastatin [cytosol] → cerivastatin [endoplasmic reticulum] | several | - | - | - Closed in the default model.
demethylation of cerivastatin to M1 in hepatocytes | 2 H+ + NADPH + O2 + SAH + cerivastatin → H2O2 + NADP+ + SAM + cerivastatin-M1 | endoplasmic reticulum | 1.14.14.1, 1.14.13.- | CYP2C8 or CYP3A4 | 12433802, 9172950, 10976657, 20739906, 9804052, 11129127 Closed in the default model.
glucuronidation of cerivastatin-M1 | UDP-glucuronate + cerivastatin-M1 → H+ + UDP + cerivastatin-M1-glucuronide | endoplasmic reticulum | 2.4.1.17 | UGT1A1 or UGT1A3 | 9172950, 11950779, 15801541
beta-glucuronidase of cerivastatin-M1-glucuronide to M1 form | H2O + cerivastatin-M1-glucuronide → glucuronate + cerivastatin-M1 | endoplasmic reticulum | 3.2.1.31 | GUSB | 9172950, 11950779, 15801541
spontaneous conversion of glucuronide to cerivastatin-M22 in hepatocytes | SAM + cerivastatin-M1-glucuronide → glucuronate + H+ + SAH + cerivastatin-M22 | endoplasmic reticulum | - | - | 9172950, 11950779, 15801541 Closed in the default model.
CRVSM22itr | cerivastatin-M22 [endoplasmic reticulum] → cerivastatin-M22 [cytosol] | several | - | - | - Closed in the default model.
de-lactonization of cerivastatin-M22 to cerivastatin-M1 in hepatocytes | H+ + H2O + SAH + cerivastatin-M22 → SAM + cerivastatin-M1 | cytosol | - | - | 9172950, 11950779, 15801541 Closed in the default model.
efflux of cerivastatin-M1 into bile | ATP [cytosol] + H2O [cytosol] + cerivastatin-M1 [cytosol] → ADP [cytosol] + H+ [cytosol] + Pi [cytosol] + cerivastatin-M1 [extracellular] | several | - | ABCG2 | - Closed in the default model.
hydroxylation of cerivastatin to M23 in hepatocytes | H+ + NADPH + O2 + cerivastatin → H2O + NADP+ + cerivastatin-M23 | endoplasmic reticulum | 1.14.14.1 | CYP2C8 | 12433802, 9172950, 10976657, 20739906, 9804052, 11129127 Closed in the default model.
glucuronidation of cerivastatin-M23 | UDP-glucuronate + cerivastatin-M23 → H+ + UDP + cerivastatin-M23-glucuronide | endoplasmic reticulum | 2.4.1.17 | UGT1A1 or UGT1A3 | 9172950, 11950779, 15801541
beta-glucuronidase of cerivastatin-M23-glucuronide to M23 form | H2O + cerivastatin-M23-glucuronide → glucuronate + cerivastatin-M23 | endoplasmic reticulum | 3.2.1.31 | GUSB | 9172950, 11950779, 15801541
spontaneous conversion of glucuronide to cerivastatin-M31 in hepatocytes | SAM + cerivastatin-M23-glucuronide → glucuronate + H+ + SAH + cerivastatin-M31 | endoplasmic reticulum | - | - | 9172950, 11950779, 15801541 Closed in the default model.
cerivastatin uptake by hepatocytes | HCO3- [cytosol] + cerivastatin [extracellular] → HCO3- [extracellular] + cerivastatin [cytosol] | several | - | SLCO1B1 | - Closed in the default model.
uptake of cyclosporine by the enterocytes | cyclosporine [extracellular] ⇌ cyclosporine [cytosol] | several | - | - | 1540489
efflux of cyclosporine by P-gp from the enterocytes into lumen | ATP [cytosol] + H2O [cytosol] + cyclosporine [cytosol] → ADP [cytosol] + H+ [cytosol] + Pi [cytosol] + cyclosporine [extracellular] | several | 3.6.3.44 | ABCB1 | 20103563
CSAitr | cyclosporine [cytosol] → cyclosporine [endoplasmic reticulum] | several | - | - | - Closed in the default model.
formation of deoxy-fluvastatin-dinor | CoA + H2O + NAD+ + fluvastatin → acetyl-CoA + H+ + H2O2 + NADH + deoxy-fluvastatin-dinor | peroxisome | 1.3.3.6, 4.2.1.17, 1.1.1.35, 2.3.1.16 | ACAA1 or EHHADH or HSD17B4 or ACOX1 | 9804052, 8104114 Closed in the default model.
oxidation of fluvastatin to N-desisopropyl-fluvastatin in hepatocytes | 4 H+ + NADPH + O2 + 3 SAH + fluvastatin → H2O2 + NADP+ + 3 SAM + N-desisopropyl-fluvastatin | endoplasmic reticulum | 1.14.13.- | CYP2C9 | 10064574, 11368292, 8104114, 9804052 Closed in the default model.
excretion of dehydro-gliclazide into bile | ATP [cytosol] + H2O [cytosol] + dehydro-gliclazide [cytosol] → ADP [cytosol] + H+ [cytosol] + Pi [cytosol] + dehydro-gliclazide [extracellular] | several | - | - | 1794262 Closed in the default model.
dehydrogenation of gliclazide to dehydro-gliclazide in hepatocytes | NADP+ + Gliclazide → H+ + NADPH + dehydro-gliclazide | cytosol | - | - | 8825191 Closed in the default model.
excretion of dehydro-gliclazide into hepatic vein | dehydro-gliclazide [cytosol] → dehydro-gliclazide [extracellular] | several | - | - | 8825191 Closed in the default model.
oxidation of pravastatin to desacyl pravastatin in hepatocytes | 6 H+ + NADPH + 5 SAH + pravastatin → 2 H2O + NADP+ + 5 SAM + desacyl dehydro-pravastatin | endoplasmic reticulum | 1.14.13.- | CYP3A4 | 9929499, 1680649, 9804052, 11192474
DSPVSitr | desacyl dehydro-pravastatin [endoplasmic reticulum] ⇌ desacyl dehydro-pravastatin [cytosol] | several | - | - | -
efflux of desacyl dehydro-pravastatin into bile | ATP [cytosol] + H2O [cytosol] + desacyl dehydro-pravastatin [cytosol] → ADP [cytosol] + H+ [cytosol] + Pi [cytosol] + desacyl dehydro-pravastatin [extracellular] | several | - | ABCC2 or ABCB11 or ABCG2 | 16714062, 17177112 Closed in the default model.
exit of desacyl dehydro-pravastatin into hepatic vein | desacyl dehydro-pravastatin [cytosol] ⇌ desacyl dehydro-pravastatin [extracellular] | several | - | - | 1680649, 11192473, 9804052, 16714062, 18563955
formation of epoxy derivative of tacrolimus in hepatocytes | 3 H+ + O2 + 3 SAH + Tacrolimus → 3 SAM + 31-O-Desmethyl,19-Hydroxy,37, 39-Epoxy-tacrolimus | endoplasmic reticulum | - | - | 12190331, 7536652, 17965516, 16501005 Closed in the default model.
glucuronidation of fluvastatin | UDP-glucuronate + fluvastatin → H+ + UDP + fluvstatin-glucuronide | endoplasmic reticulum | - | - | 15801541, 11950779, 8104114 Closed in the default model.
spontaneous conversion of glucuronide to trans-lactone-fluvastatin in hepatocytes | fluvstatin-glucuronide → glucuronate + trans-lactone-fluvastatin | endoplasmic reticulum | - | - | 15801541, 11950779, 8104114 Closed in the default model.
hydrolysis of lactone to fluvastatin in hepatocytes | H2O + trans-lactone-fluvastatin → fluvastatin | endoplasmic reticulum | - | - | 15801541, 11950779, 8104114 Closed in the default model.
TLACFVSitr | trans-lactone-fluvastatin [endoplasmic reticulum] → trans-lactone-fluvastatin [cytosol] | several | - | - | - Closed in the default model.
exit of trans-lactone-fluvastatin into hepatic vein for excretion in urine | trans-lactone-fluvastatin [cytosol] → trans-lactone-fluvastatin [extracellular] | several | - | - | 8104114, 11368292 Closed in the default model.
efflux of fluvastatin into bile for excretion into faeces | ATP [cytosol] + H2O [cytosol] + fluvastatin [cytosol] → ADP [cytosol] + H+ [cytosol] + Pi [cytosol] + fluvastatin [extracellular] | several | - | - | - Closed in the default model.
uptake of fluvastatin by enterocytes | HCO3- [cytosol] + fluvastatin [extracellular] → HCO3- [extracellular] + fluvastatin [cytosol] | several | - | SLCO2B1 | - Closed in the default model.
efflux of fluvastatin from enterocytes into portal blood | fluvastatin [cytosol] → fluvastatin [extracellular] | several | - | - | 11368292 Closed in the default model.
threo isomer formation of fluvastatin | fluvastatin → threo-isomer of fluvastain | cytosol | - | - | 8104114 Closed in the default model.
exit of threo-isomer of fluvastain into hepatic vein for excretion in urine | threo-isomer of fluvastain [cytosol] → threo-isomer of fluvastain [extracellular] | several | - | - | 8104114, 11368292 Closed in the default model.
FVSitx | fluvastatin [cytosol] → fluvastatin [peroxisome] | several | - | - | - Closed in the default model.
FVSCOAhc | ATP + CoA + fluvastatin → AMP + PPi + fluvastatin-CoA form | cytosol | - | - | - Closed in the default model.
FVSCOAitx | fluvastatin-CoA form [cytosol] → fluvastatin-CoA form [peroxisome] | several | - | - | - Closed in the default model.
beta oxidation (4 cycles) & CYP oxidation of fluvastatin-CoA to des-isoproylpropionic-acid-fluvastatin-CoA in hepatocytes | 4 CoA + 2 H2O + 4 NAD+ + NADPH + 2 O2 + fluvastatin-CoA form → 4 acetyl-CoA + 3 H+ + 2 H2O2 + 4 NADH + NADP+ + des-isoproylpropionic-acid-fluvastatin-CoA | peroxisome | 1.3.3.6, 4.2.1.17, 1.1.1.35, 2.3.1.16, 1.14.13.- | ACAA1 or EHHADH or HSD17B4 or CYP2C9 or ACOX1 | 9804052, 8104114 Closed in the default model.
PROFVSCOAitx | des-isoproylpropionic-acid-fluvastatin-CoA [peroxisome] → des-isoproylpropionic-acid-fluvastatin-CoA [cytosol] | several | - | - | - Closed in the default model.
thioesterase/ hydrolase for release of des-isoproylpropionic-acid-fluvastatin in hepatocytes | H2O + 2 SAM + des-isoproylpropionic-acid-fluvastatin-CoA → CoA + 2 H+ + 2 SAH + des-isoproylpropionic-acid-fluvastatin | cytosol | - | - | 9804052, 8104114 Closed in the default model.
exit of des-isoproylpropionic-acid-fluvastatin into hepatic vein | des-isoproylpropionic-acid-fluvastatin [cytosol] → des-isoproylpropionic-acid-fluvastatin [extracellular] | several | - | - | 8104114, 11368292 Closed in the default model.
FVSitr | fluvastatin [cytosol] → fluvastatin [endoplasmic reticulum] | several | - | - | - Closed in the default model.
excretion of gliclazide into bile | ATP [cytosol] + H2O [cytosol] + Gliclazide [cytosol] → ADP [cytosol] + H+ [cytosol] + Pi [cytosol] + Gliclazide [extracellular] | several | - | - | 1794262 Closed in the default model.
uptake of gliclazide into enterocytes | Gliclazide [extracellular] → Gliclazide [cytosol] | several | - | - | 18844675, 1794262 Closed in the default model.
GLZitr | Gliclazide [cytosol] → Gliclazide [endoplasmic reticulum] | several | - | - | - Closed in the default model.
oxidation of gliclazide to methyl-hydroxy-gliclazide in hepatocytes | H+ + NADPH + O2 + Gliclazide → H2O + NADP+ + Methyl-hydroxy-gliclazide | endoplasmic reticulum | 1.14.13.-, 1.14.14.1 | CYP2C18 or CYP2C9 or CYP2C19 | 18204476, 1794262, 17517049, 8825191, 3984386 Closed in the default model.
MHGLZitr | Methyl-hydroxy-gliclazide [endoplasmic reticulum] → Methyl-hydroxy-gliclazide [cytosol] | several | - | - | - Closed in the default model.
excretion of Methyl-hydroxy-gliclazide into bile | ATP [cytosol] + H2O [cytosol] + Methyl-hydroxy-gliclazide [cytosol] → ADP [cytosol] + H+ [cytosol] + Pi [cytosol] + Methyl-hydroxy-gliclazide [extracellular] | several | - | - | 1794262 Closed in the default model.
excretion of Methyl-hydroxy-gliclazide into hepatic vein | Methyl-hydroxy-gliclazide [cytosol] → Methyl-hydroxy-gliclazide [extracellular] | several | - | - | 8825191 Closed in the default model.
oxidation of losartan to active metabolite EXP3174 (M6) in hepatocytes | O2 + Losartan → H+ + H2O + Losartan-E3174/ losartan-M6 | endoplasmic reticulum | 1.14.13.- | CYP2C9 or CYP3A4 | 16029066, 7736913, 1352222, 8529329, 7736926, 11408373 Closed in the default model.
glucuronidation of losartan-M6 to losartan-M4 in hepatocytes | UDP-glucuronate + Losartan-E3174/ losartan-M6 → UDP + Losartan-M4 (glucuronide derivative) | endoplasmic reticulum | - | - | 16029066, 1352222, 18378273 Closed in the default model.
LST4EXPitr | Losartan-E3174/ losartan-M6 [endoplasmic reticulum] → Losartan-E3174/ losartan-M6 [cytosol] | several | - | - | - Closed in the default model.
uptake of Losartan-E3174 into hepatocytes | chloride [cytosol] + Losartan-E3174/ losartan-M6 [extracellular] → chloride [extracellular] + Losartan-E3174/ losartan-M6 [cytosol] | several | - | - | 12024214 Closed in the default model.
uptake of losartan via antiport into enterocytes | chloride [cytosol] + Losartan [extracellular] ⇌ chloride [extracellular] + Losartan [cytosol] | several | - | - | 12024214
efflux of Torasemide-M1 into hepatic vein | chloride [extracellular] + Torasemide-M1 [cytosol] → chloride [cytosol] + Torasemide-M1 [extracellular] | several | - | - | 9474471 Closed in the default model.
uptake of Losartan-N2-glucuronide / Losartan-M7 into hepatocytes | chloride [cytosol] + Losartan-N2-glucuronide / Losartan-M7 [extracellular] → chloride [extracellular] + Losartan-N2-glucuronide / Losartan-M7 [cytosol] | several | - | - | 12024214 Closed in the default model.
efflux of Torasemide-M3 into hepatic vein | chloride [extracellular] + Torasemide-M3 [cytosol] → chloride [cytosol] + Torasemide-M3 [extracellular] | several | - | - | 9474471 Closed in the default model.
efflux of Torasemide-M5 into hepatic vein | chloride [extracellular] + Torasemide-M5 [cytosol] → chloride [cytosol] + Torasemide-M5 [extracellular] | several | - | - | 9474471 Closed in the default model.
efflux of Torasemide into hepatic vein | chloride [extracellular] + Torasemide [cytosol] → chloride [cytosol] + Torasemide [extracellular] | several | - | - | 9474471 Closed in the default model.
uptake of torasemide into enterocytes via antiport | HCO3- [cytosol] + Torasemide [extracellular] → HCO3- [extracellular] + Torasemide [cytosol] | several | - | - | - Closed in the default model.
TMDitr | Torasemide [cytosol] → Torasemide [endoplasmic reticulum] | several | - | - | - Closed in the default model.
tolyl methylhydroxylation of torasemide in hepatocytes | H+ + NADPH + O2 + Torasemide → H2O + NADP+ + Torasemide-M1 | endoplasmic reticulum | 1.14.13.- | CYP2C9 | 7891318, 9474471, 15592327, 16969365, 19442083 Closed in the default model.
oxidation of torasemide-M1 to M5 in hepatocytes | O2 + Torasemide-M1 → H+ + H2O + Torasemide-M5 | endoplasmic reticulum | 1.14.13.- | CYP2C9 | 7891318, 9474471, 15592327, 16969365, 19442083 Closed in the default model.
TMDM1itr | Torasemide-M1 [endoplasmic reticulum] → Torasemide-M1 [cytosol] | several | - | - | - Closed in the default model.
hydroxylation of torasemide to torasemide-M3 in hepatocytes | H+ + NADPH + O2 + Torasemide → H2O + NADP+ + Torasemide-M3 | endoplasmic reticulum | - | - | 7891318, 9474471, 15592327, 16969365, 19442083 Closed in the default model.
uptake of torasemide into hepatocytes via OAT1 | AKG [cytosol] + Na+ [extracellular] + Torasemide [extracellular] → AKG [extracellular] + Na+ [cytosol] + Torasemide [cytosol] | several | - | SLC22A6 | 15039295, 16934049, 15592327, 10919840 Closed in the default model.
uptake of torasemide into enterocytes via diffusion | Torasemide [extracellular] → Torasemide [cytosol] | several | - | - | - Closed in the default model.
efflux of losartan by P-gp from the enterocytes into lumen | ATP [cytosol] + H2O [cytosol] + Losartan [cytosol] → ADP [cytosol] + H+ [cytosol] + Pi [cytosol] + Losartan [extracellular] | several | 3.6.3.44 | ABCB1 | 20103563
uptake of losartan via diffusion into enterocytes | Losartan [extracellular] → Losartan [cytosol] | several | - | - | 10725273, 18824524 Closed in the default model.
LSTNitr | Losartan [cytosol] → Losartan [endoplasmic reticulum] | several | - | - | - Closed in the default model.
formation of losartan-N1-glucuronide in hepatocytes | UDP-glucuronate + Losartan → UDP + Losartan-N1-glucuronide | endoplasmic reticulum | 2.4.1.17 | UGT1A10 | 18378273 Closed in the default model.
oxidation of losartan to Losartan-M1 in hepatocytes | H+ + NADPH + O2 + Losartan → H2O + NADP+ + Losartan-M1 | endoplasmic reticulum | 1.14.13.- | CYP2C9 or CYP3A4 | 16029066, 1352222, 18378273 Closed in the default model.
oxidation of losartan to Losartan-M2 in hepatocytes | H+ + NADPH + O2 + Losartan → H2O + NADP+ + Losartan-M2 | endoplasmic reticulum | 1.14.13.- | CYP2C9 or CYP3A4 | 16029066, 1352222, 18378273 Closed in the default model.
oxidation of losartan to Losartan-M5 in hepatocytes | H+ + NADPH + O2 + Losartan → H2O + NADP+ + Losartan-M5 | endoplasmic reticulum | 1.14.13.- | CYP2C9 or CYP3A4 | 16029066, 1352222, 18378273 Closed in the default model.
glucuronidation of losartan to losartan-M7/Losartan-N2-glucuronide in hepatocytes | UDP-glucuronate + Losartan → UDP + Losartan-N2-glucuronide / Losartan-M7 | endoplasmic reticulum | 2.4.1.17 | UGT2B7 or UGT2B17 or UGT1A9 or UGT1A1 or UGT1A8 or UGT1A10 or UGT1A3 or UGT1A7 or UGT1A4 | 16029066, 1352222, 18378273 Closed in the default model.
LSTNM7itr | Losartan-N2-glucuronide / Losartan-M7 [endoplasmic reticulum] → Losartan-N2-glucuronide / Losartan-M7 [cytosol] | several | - | - | - Closed in the default model.
reconversion of open acid form to lactone form of lovastatin | ATP + lovastatin-hydroxyacid form → AMP + PPi + lovastatin lactone form | cytosol | - | - | 11560866, 7905377, 11950779 Closed in the default model.
conversion of pro-durg lovastatin to active hydroxyacid form in hepatocytes | H2O + lovastatin lactone form → H+ + lovastatin-hydroxyacid form | cytosol | 3.1.1.2 | PON3 | 9929499, 15772423, 1929403
efflux of lovastatin acid by P-gp from the enterocytes into lumen | ATP [cytosol] + H2O [cytosol] + lovastatin-hydroxyacid form [cytosol] → ADP [cytosol] + H+ [cytosol] + Pi [cytosol] + lovastatin-hydroxyacid form [extracellular] | several | 3.6.3.44 | ABCB1 | 20103563
LVSTACIDitr | lovastatin-hydroxyacid form [cytosol] → lovastatin-hydroxyacid form [endoplasmic reticulum] | several | - | - | - Closed in the default model.
hydroxylation of lovastatin-hydroxyacid form to 6-beta-hydroxy-lovastatin-acid form | H+ + NADPH + O2 + lovastatin-hydroxyacid form → H2O + NADP+ + 6'-beta-hydroxy-lovastatin-acid form | endoplasmic reticulum | 1.14.13.-, 1.14.14.1 | CYP3A5 or CYP2C8 or CYP3A4 | 15998357 Closed in the default model.
6HLVSTACIDitr | 6'-beta-hydroxy-lovastatin-acid form [endoplasmic reticulum] → 6'-beta-hydroxy-lovastatin-acid form [cytosol] | several | - | - | - Closed in the default model.
hydroxylation of lovastatin-hydroxyacid form to 6-beta-hydroxy-lovastatin-acid form | H+ + NADPH + O2 + lovastatin-hydroxyacid form → 2 H2O + NADP+ + 6'-exomethylene-lovastatin-acid form | endoplasmic reticulum | 1.14.13.-, 1.14.14.1 | CYP3A5 or CYP2C8 or CYP3A4 | 15998357 Closed in the default model.
6MELVACIDitr | 6'-exomethylene-lovastatin-acid form [endoplasmic reticulum] → 6'-exomethylene-lovastatin-acid form [cytosol] | several | - | - | - Closed in the default model.
efflux of lovastatin lactone by P-gp from the enterocytes into lumen | ATP [cytosol] + H2O [cytosol] + lovastatin lactone form [cytosol] → ADP [cytosol] + H+ [cytosol] + Pi [cytosol] + lovastatin lactone form [extracellular] | several | 3.6.3.44 | ABCB1 | 20103563
uptake of lovastatin by enterocytes | lovastatin lactone form [extracellular] ⇌ lovastatin lactone form [cytosol] | several | - | - | 16714062
LVSTitr | lovastatin lactone form [cytosol] → lovastatin lactone form [endoplasmic reticulum] | several | - | - | - Closed in the default model.
oxidation of lovastatin to 3-hydroxy-lovastatin in hepatocytes | H+ + NADPH + O2 + lovastatin lactone form → H2O + NADP+ + 3''-hydroxy-lovastatin lactone form | endoplasmic reticulum | 1.14.13.-, 1.14.14.1 | CYP3A5 or CYP2C8 or CYP3A4 | 1929403, 15998357, 11029845 Closed in the default model.
3HLVSTitr | 3''-hydroxy-lovastatin lactone form [endoplasmic reticulum] → 3''-hydroxy-lovastatin lactone form [cytosol] | several | - | - | - Closed in the default model.
oxidation of lovastatin to 6-beta-hydroxy-lovastatin in hepatocytes | H+ + NADPH + O2 + lovastatin lactone form → H2O + NADP+ + 6'-beta-hydroxy-lovastatin lactone form | endoplasmic reticulum | 1.14.13.-, 1.14.14.1 | CYP3A5 or CYP2C8 or CYP3A4 | 1929403, 15998357, 11029845 Closed in the default model.
6HLVSTitr | 6'-beta-hydroxy-lovastatin lactone form [endoplasmic reticulum] → 6'-beta-hydroxy-lovastatin lactone form [cytosol] | several | - | - | - Closed in the default model.
oxidation of lovastatin to 6-exomethylene-lovastatin in hepatocytes | H+ + NADPH + O2 + lovastatin lactone form → 2 H2O + NADP+ + 6'-exomethylene-lovastatin lactone form | endoplasmic reticulum | 1.14.13.-, 1.14.14.1 | CYP3A5 or CYP2C8 or CYP3A4 | 1929403, 15998357, 11029845 Closed in the default model.
6MELVSTitr | 6'-exomethylene-lovastatin lactone form [endoplasmic reticulum] → 6'-exomethylene-lovastatin lactone form [cytosol] | several | - | - | - Closed in the default model.
efflux of midazolam-glucuronide into hepatic vein | Midazolam-glucuronide [cytosol] → Midazolam-glucuronide [extracellular] | several | - | - | 18256203, 7199324 Closed in the default model.
uptake of midazolam by enterocytes | Midazolam [extracellular] ⇌ Midazolam [cytosol] | several | - | - | 17498391
efflux of midazolam by P-gp from the enterocytes into lumen | ATP [cytosol] + H2O [cytosol] + Midazolam [cytosol] → ADP [cytosol] + H+ [cytosol] + Pi [cytosol] + Midazolam [extracellular] | several | 3.6.3.44 | ABCB1 | 12751631
MDZitr | Midazolam [cytosol] → Midazolam [endoplasmic reticulum] | several | - | - | - Closed in the default model.
MDZGLChr | UDP-glucuronate + Midazolam → UDP + Midazolam-glucuronide | endoplasmic reticulum | - | - | - Closed in the default model.
MDZGLCitr | Midazolam-glucuronide [endoplasmic reticulum] → Midazolam-glucuronide [cytosol] | several | - | - | - Closed in the default model.
efflux of pitavastatin by BCRP from the enterocytes into lumen | ATP [cytosol] + H2O [cytosol] + pitavastatin [cytosol] → ADP [cytosol] + H+ [cytosol] + Pi [cytosol] + pitavastatin [extracellular] | several | - | ABCG2 | - Closed in the default model.
uptake of pitavastatin by enterocytes | HCO3- [cytosol] + pitavastatin [extracellular] → HCO3- [extracellular] + pitavastatin [cytosol] | several | - | SLCO1A2 or SLCO2B1 | - Closed in the default model.
efflux of pitavastatin from enterocytes into portal blood | pitavastatin [cytosol] → pitavastatin [extracellular] | several | - | - | 17721009, 17657716, 17086094 Closed in the default model.
PTVSTitr | pitavastatin [cytosol] → pitavastatin [endoplasmic reticulum] | several | - | - | - Closed in the default model.
glucuronidation of pitavastatin in hepatocytes | 2 UDP-glucuronate + pitavastatin → 2 UDP + pitavastatin-glucuronide | endoplasmic reticulum | 2.4.1.17 | UGT1A6 or UGT2B7 or UGT1A1 or UGT1A3 or UGT1A4 | 12519692, 15801541, 11950779 Closed in the default model.
spontaneous conversion of glucuronide to lactone form of pitavastatin in hepatocytes | pitavastatin-glucuronide → 2 glucuronate + pitavastatin-lactone | endoplasmic reticulum | - | - | 12519692, 15801541, 11950779 Closed in the default model.
hydrolysis of latone to free acid form of pitavastatin in hepatocytes | 2 H2O + pitavastatin-lactone → 2 H+ + pitavastatin | endoplasmic reticulum | 3.1.1.2 | PON3 | 12519692, 15801541, 11950779 Closed in the default model.
oxidation of pitavastatin to pitavastatin-M13 in hepatocytes | H+ + NADPH + 2 O2 + pitavastatin → H2O2 + NADP+ + pitavastatin-M13 | endoplasmic reticulum | 1.14.13.-, 1.14.14.1 | CYP2C9 or CYP2C8 | 12519692, 10077432 Closed in the default model.
PTVSTM13itr | pitavastatin-M13 [endoplasmic reticulum] → pitavastatin-M13 [cytosol] | several | - | - | - Closed in the default model.
PTVSTM13te | pitavastatin-M13 [cytosol] → pitavastatin-M13 [extracellular] | several | - | - | - Closed in the default model.
oxidation of pitavastatin to pitavastatin-M3 in hepatocytes | O2 + pitavastatin → 2 H2O + pitavastatin-M3 | endoplasmic reticulum | 1.14.13.- | CYP3A4 | 12519692, 10077432 Closed in the default model.
PTVSTLACitr | pitavastatin-lactone [endoplasmic reticulum] → pitavastatin-lactone [cytosol] | several | - | - | - Closed in the default model.
exit of pravastatin-lactone into hepatic vein | pitavastatin-lactone [cytosol] → pitavastatin-lactone [extracellular] | several | - | - | 12519692, 22356292 Closed in the default model.
pravastatin efflux into lumen for excretion into feces | ATP [cytosol] + H2O [cytosol] + pravastatin [cytosol] → ADP [cytosol] + H+ [cytosol] + Pi [cytosol] + pravastatin [extracellular] | several | - | ABCC2 or ABCG2 | 17177112 Closed in the default model.
uptake of pravastatin by enterocytes via proton coupled mechanism | H+ [extracellular] + pravastatin [extracellular] → H+ [cytosol] + pravastatin [cytosol] | several | - | - | 11192473, 1680649, 11192473 Closed in the default model.
pravastatin exit into portal blood | pravastatin [cytosol] ⇌ pravastatin [extracellular] | several | - | - | 11192473
uptake of pravastatin by enterocytes | HCO3- [cytosol] + pravastatin [extracellular] → HCO3- [extracellular] + pravastatin [cytosol] | several | - | SLCO2B1 | 12724351 Closed in the default model.
PVSitr | pravastatin [cytosol] ⇌ pravastatin [endoplasmic reticulum] | several | - | - | -
glucuronidation of pravastatin in hepatocytes | UDP-glucuronate + pravastatin → H+ + UDP + pravastatin glucuronide | endoplasmic reticulum | - | - | 1680649, 11950779 Closed in the default model.
PVSGLUCitr | pravastatin glucuronide [endoplasmic reticulum] → pravastatin glucuronide [cytosol] | several | - | - | - Closed in the default model.
efflux of pravastatin glucuronide into bile | ATP [cytosol] + H2O [cytosol] + pravastatin glucuronide [cytosol] → ADP [cytosol] + H+ [cytosol] + Pi [cytosol] + pravastatin glucuronide [extracellular] | several | - | ABCC2 or ABCB11 or ABCG2 | 16714062, 17177112 Closed in the default model.
exit of pravastatin glucuronide into hepatic vein | pravastatin glucuronide [cytosol] → pravastatin glucuronide [extracellular] | several | - | - | 1680649, 11192473, 9804052, 16714062, 18563955 Closed in the default model.
formation of triol metabolite of pravastatin in hepatocytes | 2 H+ + 2 NADPH + 2 O2 + pravastatin → H2O2 + 2 NADP+ + triol metabolite of pravastatin | endoplasmic reticulum | 1.14.13.- | CYP3A4 | 9929499, 1680649, 9804052, 11192474 Closed in the default model.
TRIPVSitr | triol metabolite of pravastatin [endoplasmic reticulum] → triol metabolite of pravastatin [cytosol] | several | - | - | - Closed in the default model.
efflux of triol metabolite of pravastatin into bile | ATP [cytosol] + H2O [cytosol] + triol metabolite of pravastatin [cytosol] → ADP [cytosol] + H+ [cytosol] + Pi [cytosol] + triol metabolite of pravastatin [extracellular] | several | - | ABCC2 or ABCB11 or ABCG2 | 16714062, 17177112 Closed in the default model.
exit of triol metabolite of pravastatin into hepatic vein | triol metabolite of pravastatin [cytosol] → triol metabolite of pravastatin [extracellular] | several | - | - | 1680649, 11192473, 9804052, 16714062, 18563955 Closed in the default model.
efflux of simvastatin dihydroxy acid form into bile | ATP [cytosol] + H2O [cytosol] + simvastatin dihydroxy acid form [cytosol] → ADP [cytosol] + H+ [cytosol] + Pi [cytosol] + simvastatin dihydroxy acid form [extracellular] | several | - | ABCB1 | -
efflux of simvastatin dihydroxy acid form into hepatic vein | simvastatin dihydroxy acid form [cytosol] ⇌ simvastatin dihydroxy acid form [extracellular] | several | - | - | 1971563
beta-glucuronidation of simvastatin-acyl-glucuronide to simvastatin dihydroxy acid form | H2O + simvastatin-acyl-glucuronide → glucuronate + H+ + simvastatin dihydroxy acid form | endoplasmic reticulum | 3.2.1.31 | GUSB | 11950779
glucuronidation of the open acid form of simvastatin | UDP-glucuronate + simvastatin dihydroxy acid form → UDP + simvastatin-acyl-glucuronide | endoplasmic reticulum | 2.4.1.17 | UGT1A1 or UGT1A3 | 11950779
spontaneous conversion of glucuronide to lactone form of simvastatin | simvastatin-acyl-glucuronide → glucuronate + simvastatin lactone form | endoplasmic reticulum | - | - | 11950779 Closed in the default model.
efflux of simvastatin by P-gp from the enterocytes into lumen | ATP [cytosol] + H2O [cytosol] + simvastatin lactone form [cytosol] → ADP [cytosol] + H+ [cytosol] + Pi [cytosol] + simvastatin lactone form [extracellular] | several | 3.6.3.44 | ABCB1 | 15616150
uptake of simvastatin by enterocytes | simvastatin lactone form [extracellular] ⇌ simvastatin lactone form [cytosol] | several | - | - | 16714062
conversion of simvastatin pro-drug to active form | H2O + simvastatin lactone form → H+ + simvastatin dihydroxy acid form | cytosol | 3.1.1.2 | PON3 | 1976071, 9321523, 1971563, 11950779 Closed in the default model.
conversion of open acid form to lactone form of simvastatin | ATP + simvastatin dihydroxy acid form → AMP + PPi + simvastatin lactone form | cytosol | - | - | 11950779 Closed in the default model.
SMVitr | simvastatin lactone form [cytosol] → simvastatin lactone form [endoplasmic reticulum] | several | - | - | - Closed in the default model.
SMVACIDitr | simvastatin dihydroxy acid form [cytosol] → simvastatin dihydroxy acid form [endoplasmic reticulum] | several | - | - | - Closed in the default model.
uptake of simvastatin by hepatocytes | HCO3- [cytosol] + simvastatin lactone form [extracellular] → HCO3- [extracellular] + simvastatin lactone form [cytosol] | several | - | SLCO1B1 | 21245207, 19785645, 21942630 Closed in the default model.
uptake of tacrolimus by enterocytes | Tacrolimus [extracellular] ⇌ Tacrolimus [cytosol] | several | - | - | 12676880
efflux of tacrolimus into intestinal lumen by P-gp | ATP [cytosol] + H2O [cytosol] + Tacrolimus [cytosol] → ADP [cytosol] + H+ [cytosol] + Pi [cytosol] + Tacrolimus [extracellular] | several | - | ABCB1 | -
TACRitr | Tacrolimus [cytosol] → Tacrolimus [endoplasmic reticulum] | several | - | - | - Closed in the default model.